Nitrogen cycle - Mycobacterium tuberculosis KZN 605
KEGG pathway mtz01310
Organism: Mycobacterium tuberculosis KZN 605 (Prokaryotes > Bacteria > Actinomycetota > Mycobacterium)
Derived from the reference map by orthology, which does not show that the pathway is active here.
Class: Pathway map

[Dissimilatory nitrate reduction, nitrate => ammonia (module M00530, complete in this genome)]
Step 1: Nitrate => Nitrite. Nitrite + Acceptor + H2O <=> Nitrate + Reduced acceptor (R00798, EC 1.7.99.-). Catalysed by nitrate reductase / nitrite oxidoreductase, alpha subunit: TBXG_002240, TBXG_002800; nitrate reductase / nitrite oxidoreductase, beta subunit: TBXG_002799; nitrate reductase gamma subunit: TBXG_002797. Alternatively: Nitrate + Hydroquinone <=> Nitrite + Quinone + H2O (R09497, EC 1.7.5.1). Catalysed by nitrate reductase / nitrite oxidoreductase, alpha subunit: TBXG_002240, TBXG_002800; nitrate reductase / nitrite oxidoreductase, beta subunit: TBXG_002799; nitrate reductase gamma subunit: TBXG_002797.
Step 2: Nitrite => Ammonia. Ammonia + 3 NAD+ + 2 H2O <=> Nitrite + 3 NADH + 3 H+ (R00787, EC 1.7.1.15). Catalysed by nitrite reductase (NADH) large subunit: TBXG_000255; nitrite reductase (NADH) small subunit: TBXG_000256.

[Modules complete in this genome]
* Dissimilatory nitrate reduction, nitrate => ammonia (M00530)
